One subsystem of KBase model GCF_000284115.1, a genome-scale metabolic model of Phycisphaera mikurensis NBRC 102666: 37 reactions and 24 genes.
The model file names no subsystems; reactions are grouped by the subsystem or pathway that their identifiers have in BiGG, VMH, KEGG or MetaCyc, so a group may be only a fragment of its pathway.

1. Lead (Pb+2) ABC transporter
   H2O [cytosol] + ATP [cytosol] + Pb [cytosol] => ADP [cytosol] + Phosphate [cytosol] + H+ [cytosol] + Pb [extracellular space]
   Genes: PSMK_RS05315 and PSMK_RS10750 and PSMK_RS15600

2. oligopeptide-transporting ATPase, EC 3.6.3.23, 3.A.1.5.-
   H2O [cytosol] + ATP [cytosol] + L-alanylglycine [extracellular space] => ADP [cytosol] + Phosphate [cytosol] + H+ [cytosol] + L-alanylglycine [cytosol]
   Genes: PSMK_RS13215 or PSMK_RS03430 or PSMK_RS11340 or (PSMK_RS07670 and PSMK_RS11560)

3. Dipeptide transport via ABC system (ala-thr), EC 3.A.1.5.-
   H2O [cytosol] + ATP [cytosol] + ala-L-Thr-L [extracellular space] => ADP [cytosol] + Phosphate [cytosol] + H+ [cytosol] + ala-L-Thr-L [cytosol]
   Genes: PSMK_RS13215 or PSMK_RS03430 or PSMK_RS11340 or (PSMK_RS07670 and PSMK_RS11560)

4. Dipeptide transport via ABC system (ala-glu), EC 3.A.1.5.-
   H2O [cytosol] + ATP [cytosol] + ala-L-glu-L [extracellular space] => ADP [cytosol] + Phosphate [cytosol] + H+ [cytosol] + ala-L-glu-L [cytosol]
   Genes: PSMK_RS13215 or PSMK_RS03430 or PSMK_RS11340 or (PSMK_RS07670 and PSMK_RS11560)

5. salicin transport via PEP:Pyr PTS
   Phosphoenolpyruvate [cytosol] + Salicin [extracellular space] <=> Pyruvate [cytosol] + Salicin-6P [cytosol]
   Genes: PSMK_RS11785

6. oligopeptide-transporting ATPase, EC 3.6.3.23, 3.A.1.5.-
   H2O [cytosol] + ATP [cytosol] + Cys-Gly [extracellular space] => ADP [cytosol] + Phosphate [cytosol] + H+ [cytosol] + Cys-Gly [cytosol]
   Genes: PSMK_RS13215 or PSMK_RS03430 or PSMK_RS11340 or (PSMK_RS07670 and PSMK_RS11560)

7. Ammonia transport via diffusion
   NH3 [extracellular space] <=> NH3 [cytosol]
   Genes: PSMK_RS03745

8. oligopeptide-transporting ATPase, EC 3.6.3.23, 3.A.1.5.-
   H2O [cytosol] + ATP [cytosol] + Gly-Met [extracellular space] => ADP [cytosol] + Phosphate [cytosol] + H+ [cytosol] + Gly-Met [cytosol]
   Genes: PSMK_RS13215 or PSMK_RS03430 or PSMK_RS11340 or (PSMK_RS11560 and PSMK_RS07670)

9. cytochrome oxidase bo3 (ubiquinol-8: 2.5 protons)
   0.5 O2 [cytosol] + 2.5 H+ [cytosol] + Ubiquinol-8 [cytosol] => H2O [cytosol] + 2.5 H+ [extracellular space] + Ubiquinone-8 [cytosol]
   Genes: PSMK_RS10125

10. oligopeptide-transporting ATPase, EC 3.6.3.23, 3.A.1.5.-
   H2O [cytosol] + ATP [cytosol] + ala-L-asp-L [extracellular space] => ADP [cytosol] + Phosphate [cytosol] + H+ [cytosol] + ala-L-asp-L [cytosol]
   Genes: PSMK_RS13215 or PSMK_RS03430 or PSMK_RS11340 or (PSMK_RS07670 and PSMK_RS11560)

11. Gly-Phe ABC transporters, EC 3.A.1.5.-
   H2O [cytosol] + ATP [cytosol] + Gly-Phe [extracellular space] => ADP [cytosol] + Phosphate [cytosol] + H+ [cytosol] + Gly-Phe [cytosol]
   Genes: PSMK_RS13215 or PSMK_RS03430 or PSMK_RS11340 or (PSMK_RS07670 and PSMK_RS11560)

12. Gly-Cys ABC transporters, EC 3.A.1.5.-
   H2O [cytosol] + ATP [cytosol] + Gly-Cys [extracellular space] => ADP [cytosol] + Phosphate [cytosol] + H+ [cytosol] + Gly-Cys [cytosol]
   Genes: PSMK_RS13215 or PSMK_RS03430 or PSMK_RS11340 or (PSMK_RS11560 and PSMK_RS07670)

13. Xanthine ion-coupled transport, EC 2.A.40.-.-
   H+ [extracellular space] + XAN [extracellular space] <=> H+ [cytosol] + XAN [cytosol]
   Genes: PSMK_RS12085

14. oligopeptide-transporting ATPase, EC 3.6.3.23, 3.A.1.5.-
   H2O [cytosol] + ATP [cytosol] + Gly-Gln [extracellular space] => ADP [cytosol] + Phosphate [cytosol] + H+ [cytosol] + Gly-Gln [cytosol]
   Genes: PSMK_RS13215 or PSMK_RS03430 or PSMK_RS11340 or (PSMK_RS11560 and PSMK_RS07670)

15. Gly-Try ABC transporters, EC 3.A.1.5.-
   H2O [cytosol] + ATP [cytosol] + Gly-Tyr [extracellular space] => ADP [cytosol] + Phosphate [cytosol] + H+ [cytosol] + Gly-Tyr [cytosol]
   Genes: PSMK_RS13215 or PSMK_RS03430 or PSMK_RS11340 or (PSMK_RS11560 and PSMK_RS07670)

16. Proton sodium antiport
   H+ [cytosol] + Na+ [extracellular space] <=> H+ [extracellular space] + Na+ [cytosol]
   Genes: PSMK_RS00915 or PSMK_RS00915

17. cobalt transport in/out via permease (no H+)
   Co2+ [cytosol] <=> Co2+ [extracellular space]
   Genes: PSMK_RS13825

18. chlorideion transport out via diffusion
   Cl- [cytosol] <=> Cl- [extracellular space]
   Genes: PSMK_RS04800

19. oligopeptide-transporting ATPase, EC 3.6.3.23, 3.A.1.5.-
   H2O [cytosol] + ATP [cytosol] + Ala-Leu [extracellular space] => ADP [cytosol] + Phosphate [cytosol] + H+ [cytosol] + Ala-Leu [cytosol]
   Genes: PSMK_RS13215 or PSMK_RS03430 or PSMK_RS11340 or (PSMK_RS11560 and PSMK_RS07670)

20. oligopeptide-transporting ATPase, EC 3.6.3.23
   H2O [cytosol] + ATP [cytosol] + gly-asp-L [extracellular space] => ADP [cytosol] + Phosphate [cytosol] + H+ [cytosol] + gly-asp-L [cytosol]
   Genes: PSMK_RS13215 or PSMK_RS03430 or PSMK_RS11340 or (PSMK_RS11560 and PSMK_RS07670)

21. Dipeptide transport via ABC system (gly-pro-L), EC 3.A.1.5.-
   H2O [cytosol] + ATP [cytosol] + gly-pro-L [extracellular space] => ADP [cytosol] + Phosphate [cytosol] + H+ [cytosol] + gly-pro-L [cytosol]
   Genes: PSMK_RS13215 or PSMK_RS03430 or PSMK_RS11340 or (PSMK_RS11560 and PSMK_RS07670)

22. sulfate transport in via proton symport, EC 2.A.53.-.-
   Sulfate [extracellular space] + H+ [extracellular space] <=> Sulfate [cytosol] + H+ [cytosol]
   Genes: PSMK_RS10480 and PSMK_RS11385

23. cytochrome-c oxidase (H+/e- = 2), EC 1.9.3.1
   0.5 O2 [cytosol] + 6 H+ [cytosol] + 2 Cytochrome c2+ [cytosol] <=> H2O [cytosol] + 4 H+ [extracellular space] + 2 Cytochrome c3+ [cytosol]
   Genes: PSMK_RS14150 and PSMK_RS17105 and PSMK_RS14155

24. Gly-Leu ABC transporters, EC 3.A.1.5.-
   H2O [cytosol] + ATP [cytosol] + Gly-Leu [extracellular space] => ADP [cytosol] + Phosphate [cytosol] + H+ [cytosol] + Gly-Leu [cytosol]
   Genes: PSMK_RS13215 or PSMK_RS03430 or PSMK_RS11340 or (PSMK_RS07670 and PSMK_RS11560)

25. ABC-type manganese permease complex, EC 3.6.3.35, 3.A.1.15.-, 7.2.2.c
   H2O [cytosol] + ATP [cytosol] + Mn2+ [extracellular space] => ADP [cytosol] + Phosphate [cytosol] + Mn2+ [cytosol] + H+ [cytosol]
   Genes: PSMK_RS14875 and PSMK_RS14870 and PSMK_RS14885 and PSMK_RS14880

26. O2 transport via diffusion
   O2 [extracellular space] <=> O2 [cytosol]

27. Dipeptide transport via ABC system (gly-glu)
   H2O [cytosol] + ATP [cytosol] + gly-glu-L [extracellular space] => ADP [cytosol] + Phosphate [cytosol] + H+ [cytosol] + gly-glu-L [cytosol]
   Genes: PSMK_RS13215 or PSMK_RS03430 or PSMK_RS11340 or (PSMK_RS11560 and PSMK_RS07670)

28. oligopeptide-transporting ATPase, EC 3.6.3.23, 3.A.1.5.-
   H2O [cytosol] + ATP [cytosol] + Ala-Gln [extracellular space] => ADP [cytosol] + Phosphate [cytosol] + H+ [cytosol] + Ala-Gln [cytosol]
   Genes: PSMK_RS13215 or PSMK_RS03430 or PSMK_RS11340 or (PSMK_RS07670 and PSMK_RS11560)

29. Dipeptide transport via ABC system (met-ala), EC 3.A.1.5.-
   H2O [cytosol] + ATP [cytosol] + met-L-ala-L [extracellular space] => ADP [cytosol] + Phosphate [cytosol] + H+ [cytosol] + met-L-ala-L [cytosol]
   Genes: PSMK_RS13215 or PSMK_RS03430 or PSMK_RS11340 or (PSMK_RS11560 and PSMK_RS07670)

30. Dipeptide transport via ABC system (gly-asn), EC 3.A.1.5.-
   H2O [cytosol] + ATP [cytosol] + gly-asn-L [extracellular space] => ADP [cytosol] + Phosphate [cytosol] + H+ [cytosol] + gly-asn-L [cytosol]
   Genes: PSMK_RS13215 or PSMK_RS03430 or PSMK_RS11340 or (PSMK_RS07670 and PSMK_RS11560)

31. oligopeptide-transporting ATPase, EC 3.6.3.23, 3.A.1.5.-
   H2O [cytosol] + ATP [cytosol] + Ala-His [extracellular space] => ADP [cytosol] + Phosphate [cytosol] + H+ [cytosol] + Ala-His [cytosol]
   Genes: PSMK_RS13215 or PSMK_RS03430 or PSMK_RS11340 or (PSMK_RS07670 and PSMK_RS11560)

32. CO2 transporter via diffusion
   CO2 [extracellular space] <=> CO2 [cytosol]

33. ZN2t4
   Zn2+ [extracellular space] + H+ [cytosol] + K+ [cytosol] => Zn2+ [cytosol] + H+ [extracellular space] + K+ [extracellular space]

34. Copper transport via ABC system
   H2O [cytosol] + ATP [cytosol] + Cu2+ [extracellular space] => ADP [cytosol] + Phosphate [cytosol] + Cu2+ [cytosol] + H+ [cytosol]
   Genes: PSMK_RS10750 and PSMK_RS05315 and PSMK_RS15600

35. Copper-transporting ATPase, EC 3.6.3.-, 3.6.3.4, 3.A.3.-.-
   H2O [cytosol] + ATP [cytosol] + Cu2+ [cytosol] => ADP [cytosol] + Phosphate [cytosol] + Cu2+ [extracellular space] + H+ [cytosol]
   Genes: PSMK_RS10750 and PSMK_RS05315 and PSMK_RS15600

36. Mg2+-importing ATPase, EC 3.6.3.2, 7.2.2.m
   H2O [cytosol] + ATP [cytosol] + Mg [extracellular space] => ADP [cytosol] + Phosphate [cytosol] + H+ [cytosol] + Mg [cytosol]

37. magnesium transport in/out via permease (no H+), EC 1.A.35.-.-
   Mg [cytosol] <=> Mg [extracellular space]
   Genes: PSMK_RS13825

Genes: PSMK_RS05315, PSMK_RS10750, PSMK_RS15600, PSMK_RS13215, PSMK_RS03430, PSMK_RS11340, PSMK_RS07670, PSMK_RS11560, PSMK_RS11785, PSMK_RS03745, PSMK_RS10125, PSMK_RS12085, PSMK_RS00915, PSMK_RS13825, PSMK_RS04800, PSMK_RS10480, PSMK_RS11385, PSMK_RS14150, PSMK_RS17105, PSMK_RS14155, PSMK_RS14875, PSMK_RS14870, PSMK_RS14885, PSMK_RS14880

Subsystem: Transport